metacyc_16_0_correct_with_REVERSE (sthiele/pyasp): coenzyme A biosynthesis I (prokaryotic)
Organism: an organism or community that the file does not name
4 reactions.
The model file names no subsystems; reactions are grouped by the subsystem or pathway that their identifiers have in BiGG, VMH, KEGG or MetaCyc, so a group may be only a fragment of its pathway.

1. phosphopantothenate-cysteine ligase (P-PANTOCYSLIG-RXN)
   D-4+-phosphopantothenate: C9H15NO8P + L-cysteine: C3H7NO2S + CTP: C9H12N3O14P3 → H+: H + R-4+-phosphopantothenoyl-L-cysteine: C12H20N2O9PS + diphosphate: HO7P2 + CMP: C9H12N3O8P  (CCO-CYTOSOL)

2. ATP:pantetheine-4'-phosphate adenylyltransferase (PANTEPADENYLYLTRAN-RXN)
   H+: H + 4+-phosphopantetheine: C11H21N2O7PS + ATP: C10H12N5O13P3 ⇌ dephospho-CoA: C21H33N7O13P2S + diphosphate: HO7P2  (CCO-CYTOSOL)

3. ATP:dephospho-CoA 3'-phosphotransferase (DEPHOSPHOCOAKIN-RXN)
   dephospho-CoA: C21H33N7O13P2S + ATP: C10H12N5O13P3 → H+: H + coenzyme A: C21H32N7O16P3S + ADP: C10H12N5O10P2  (CCO-CYTOSOL)

4. N-[(R)-4'-Phosphopantothenoyl]-L-cysteine carboxy-lyase (P-PANTOCYSDECARB-RXN)
   H+: H + R-4+-phosphopantothenoyl-L-cysteine: C12H20N2O9PS → 4+-phosphopantetheine: C11H21N2O7PS + CO2: CO2  (CCO-CYTOSOL)